Lactobacillus delbrueckii subsp. bulgaricus PB2003/044-T3-4 (Tjmoutinho/Lactobacillus): Propanoate metabolism
Organism: Lactobacillus delbrueckii subsp. bulgaricus
6 reactions and 6 genes.
The model file names no subsystems; reactions are grouped by the subsystem or pathway that their identifiers have in BiGG, VMH, KEGG or MetaCyc, so a group may be only a fragment of its pathway.

- Pyruvate + D-methylmalonyl-CoA ⇌ Oxaloacetate + Propionyl-CoA in the cytosol. (S)-2-Methyl-3-oxopropanoyl-CoA:pyruvate carboxyltransferase (EC 2.1.3.1), encoded by 784613_._4_._peg_._1844.
- Pyruvate + Malonyl-CoA ⇌ Acetyl-CoA + Oxaloacetate in the cytosol. Malonyl-CoA:pyruvate carboxytransferase (EC 2.1.3.1), encoded by 784613_._4_._peg_._1844.
- Phosphate + Propionyl-CoA ⇌ CoA + Propionyl phosphate in the cytosol. propanoyl-CoA:phosphate propanoyltransferase (EC 2.3.1.-, 2.3.1.222, 2.3.1.8), encoded by 784613_._4_._peg_._1772.
- ATP + Propionate ⇌ ADP + Propionyl phosphate in the cytosol. ATP:propanoate phosphotransferase (EC 2.7.2.1, 2.7.2.15), encoded by 784613_._4_._peg_._1808.
- NADP + CoA + 3-Oxopropanoate ⇌ NADPH + H+ + Malonyl-CoA in the cytosol. 3-oxopropanoate:NADP+ oxidoreductase (CoA-malonylating) (EC 1.2.1.-, 1.2.1.18, 1.2.1.75), encoded by 784613_._4_._peg_._1336.
- NAD + 2-Hydroxybutyrate ⇌ NADH + H+ + 2-Oxobutyrate in the cytosol. 2-Hydroxybutyrate:NAD+ oxidoreductase (EC 1.1.1.27), encoded by 784613_._4_._peg_._687 or 784613_._4_._peg_._709.

Genes: 784613_._4_._peg_._1844, 784613_._4_._peg_._1336, 784613_._4_._peg_._1772, 784613_._4_._peg_._1808, 784613_._4_._peg_._687, 784613_._4_._peg_._709